One subsystem of Model Exported from COBRA Toolbox (emilpaulitz/PCM), a genome-scale metabolic model of an organism or community that the file does not name: 22 reactions and 24 genes.

1. ATP:L-aspartate 4-phosphotransferase, EC 2.7.2.4
   Adenosine 5-triphosphate + Aspartate → Adenosine 5-diphosphate + Aspartyl-4-phosphate  (chloroplast)
   Genes: ATSus_1_1G37910 or ATSus_1_3G11080 or ATSus_1_4G26870 or ATSus_1_5G21060

2. L-Aspartate-4-semialdehyde:NADP+ oxidoreductase (phosphorylating), EC 1.2.1.11
   NADP+ + Orthophosphate + Aspartate 4-semialdehyde ⇌ NADPH + H+, proton + Aspartyl-4-phosphate  (chloroplast)

3. 3-Phospho-D-glycerate:NAD+ 2-oxidoreductase, EC 1.1.1.95
   NAD+ + 3-Phosphoglycerate ⇌ NADH + H+, proton + 3-Phosphohydroxypyruvate  (chloroplast)
   Genes: ATSus_1_1G26470 or ATSus_1_3G28650 or ATSus_1_4G41530

4. L-Homoserine:NAD+ oxidoreductase, EC 1.1.1.3
   NAD+ + Homoserine ⇌ NADH + H+, proton + Aspartate 4-semialdehyde  (chloroplast)
   Genes: ATSus_1_1G37910 or ATSus_1_4G26870

5. L-homoserine:NADP+ oxidoreductase, EC 1.1.1.3
   NADP+ + Homoserine ⇌ NADPH + H+, proton + Aspartate 4-semialdehyde  (chloroplast)
   Genes: ATSus_1_1G37910 or ATSus_1_4G26870

6. p-cumic alcohol:NAD+ oxidoreductase, EC 1.2.1.8
   H2O, water + NAD+ + Betaine aldehyde ⇌ NADH + 2 H+, proton + Betaine  (chloroplast)
   Genes: At1g74920
   Note: Imported from aragem model, gpr from Uniprot

7. choline,reduced-ferredoxin:oxygen oxidoreductase, EC 1.14.15.7
   O2, oxygen + 2 H+, proton + 2 Reduced ferredoxin + Choline → 2 H2O, water + 2 Oxidized ferredoxin + Betaine aldehyde  (chloroplast)
   Genes: At4g29890
   Note: Imported from aragem model, gpr from Uniprot

8. O-phospho-L-serine phosphohydrolase, EC 3.1.3.3
   H2O, water + O-Phosphoserine → Orthophosphate + Serine  (chloroplast)
   Genes: ATSus_1_1G27340

9. L-serine ammonia-lyase, EC 4.3.1.19, 4.3.1.17
   Serine → Ammonia + Pyruvate  (chloroplast)
   Genes: ATSus_1_3G18910

10. L-serine:pyruvate aminotransferase, EC 2.6.1.51
   Pyruvate + Serine + H+, proton ⇌ L-Alanine + Hydroxypyruvate  (chloroplast)
   Note: Evidence and GPR from Uniprot or BRENDA

11. D-glycerate:NAD+ 2-oxidoreductase, EC 1.1.1.26, 1.1.1.29, 1.1.1.81
   NADH + Hydroxypyruvate → NAD+ + Glycerate  (chloroplast)
   Note: Imported from aragem model, gpr from Uniprot

12. D-glycerate:NADP+ 2-oxidoreductase, EC 1.1.1.79, 1.1.1.81
   NADPH + Hydroxypyruvate → NADP+ + Glycerate  (chloroplast)
   Genes: At1g17650
   Note: Imported from aragem model, gpr from Uniprot

13. L-serine hydro-lyase [adding 1-C-(indol-3-yl)glycerol 3-phosphate; L-tryptophan and glyceraldehyde-3-phosphate-forming], EC 4.2.1.20
   Serine + Indoleglycerol phosphate → H2O, water + L-Tryptophan + 2 H+, proton + Glyceraldehyde 3-phosphate  (chloroplast)
   Genes: (ATSus_1_3G50380 and ATSus_1_4G34210) or (ATSus_1_3G50380 and ATSus_1_4G34240) or (ATSus_1_3G50380 and ATSus_1_4G34310) or (ATSus_1_3G50380 and ATSus_1_5G53530)

14. O-phospho-L-homoserine phosphate-lyase (adding water;L-threonine-forming), EC 4.2.3.1
   H2O, water + O-Phosphohomoserine → Orthophosphate + L-Threonine  (chloroplast)
   Genes: ATSus_1_1G64750 or ATSus_1_4G37080

15. L-threonine ammonia-lyase (2-oxobutanoate-forming), EC 4.3.1.19
   L-Threonine → Ammonia + 2-Oxobutanoate  (chloroplast)
   Genes: ATSus_1_3G18910

16. L-threonine acetaldehyde-lyase (glycine-forming), EC 4.1.2.48, 4.1.2.5
   L-Threonine ⇌ Glycine + Acetaldehyde  (chloroplast)
   Note: Evidence and GPR from Uniprot or BRENDA

17. p-cumic alcohol:NADP+ oxidoreductase, EC 1.2.1.8
   H2O, water + NADP+ + Betaine aldehyde → NADPH + 2 H+, proton + Betaine  (chloroplast)
   Genes: At1g74920
   Note: Imported from aragem model, gpr from Uniprot

18. L-serine hydro-lyase (adding homocysteine; L-cystathionine-forming), EC 4.2.1.22
   Serine + Homocysteine ⇌ H2O, water + Cystathionine  (chloroplast)
   Note: Evidence and GPR from Uniprot or BRENDA

19. 3-Phosphoserine:2-oxoglutarate aminotransferase, EC 2.6.1.52
   alpha-Ketoglutarate, 2-Oxoglutarate + O-Phosphoserine ⇌ Glutamate + 3-Phosphohydroxypyruvate  (chloroplast)
   Genes: ATSus_1_2G17590 or ATSus_1_4G42930

20. D-phosphoglycerate 2,3-phosphomutase, EC 5.4.2.11, 5.4.2.12
   2-Phosphoglycerate ⇌ 3-Phosphoglycerate  (chloroplast)
   Genes: ATSus_1_1G30610 or ATSus_1_1G69800

21. H-Ser kinase, EC 2.7.1.39
   Adenosine 5-triphosphate + Homoserine → Adenosine 5-diphosphate + H+, proton + O-Phosphohomoserine  (chloroplast)
   Genes: ATSus_1_2G17270

22. choline dehydrogenase, EC 1.1.1.1
   NAD+ + Choline → NADH + H+, proton + Betaine aldehyde  (chloroplast)
   Note: Imported from aragem model, gpr from Uniprot

Subsystem: Glycine, serine and threonine metabolism